Nitrogen cycle - Alkaliphilus oremlandii
KEGG pathway aoe01310
Organism: Alkaliphilus oremlandii (Prokaryotes > Bacteria > Clostridia > Alkaliphilus)
The steps and any description are KEGG's general ones. This genome's genes are matched to them by orthology.
Class: Pathway map

This map is essentially the same as map00910 Nitrogen metabolism, but an emphasis here is how chemical compounds are transformed as a biogeochemical cycle and how different microorganisms are involved in specific transformation processes represented by KEGG module M numbers. They include: nitrogen fixation of converting atmospheric nitrogen to ammonia by diazotrophs, such as Rhizobium and Klebsiella, nitrification or oxidation of ammonia to nitrite and nitrate by denitrifying bacteria, such as Nitrosospira, denitrification or reduction of nitrate ultimately to molecular nitrogen by denitrifying bacteria, such as Pseudomonas, dissimilatory nitrate reduction from nitrate to ammonia by many bacteria including Enterobacteria, and annamox or anaerobic ammonium oxidation for conversion of nitrite and ammonium ion directly to molecular nitrogen by certain Planctomycetota. In the nitrogen cycle, eukaryotes are involved only in the energy-consuming assimilatory nitrate reduction. More details of organism groups responsible for each transformation step can be viewed from Taxonomy mapping.

## Reactions
* Nitrogen => Ammonia. 16 ATP + Nitrogen + 8 Reduced ferredoxin + 8 H+ + 16 H2O <=> 16 Orthophosphate + 16 ADP + 8 Oxidized ferredoxin + 2 Ammonia + Hydrogen (R05185, EC 1.18.6.1). Catalysed by nitrogenase iron protein NifH: Clos_0309.
* Nitrite => Ammonia. Ammonia + 2 H2O + 6 Ferricytochrome c <=> Nitrite + 6 Ferrocytochrome c + 6 H+ (R05712, EC 1.7.2.2). Catalysed by nitrite reductase (cytochrome c-552): Nitrite reductase (cytochrome (Clos_2363).
